AGORA2 Bacillus cereus F837: genome-scale metabolic model of Bacillus cereus F837 (version 2.01)
AGORA2 reconstructs the metabolism of human-associated microbes: drafts from KBase/ModelSEED refined with the DEMETER pipeline (Heinken et al. 2023, PMID 36658342).

The model has 1965 reactions, 1834 metabolites and 1650 genes. Metabolites by compartment: cytosol 1640, extracellular space 194.

Subsystems (reactions, genes):
- Exchange/demand reaction: 206, 130
- Glycerophospholipid metabolism: 205, 85
- Transport, extracellular: 199, 215
- Fatty acid synthesis: 127, 36
- Cell wall biosynthesis: 79, 57
- Nucleotide interconversion: 62, 67
- Arginine and proline metabolism: 45, 83
- Valine, leucine, and isoleucine metabolism: 45, 63
- Xenobiotics metabolism: 39, 49
- Methionine and cysteine metabolism: 38, 74
- Flavonoid, isoflavonoid, and polyphenol metabolism: 38, 25
- Glycolysis/gluconeogenesis: 36, 75
- Reactions with no subsystem: 29, 72
- Folate metabolism: 27, 40
- Ubiquinone and other terpenoid-quinone biosynthesis: 26, 19
- Citric acid cycle: 26, 31
- Pyrimidine synthesis: 23, 41
- Glycine, serine, alanine, and threonine metabolism: 22, 49
- Pentose phosphate pathway: 22, 45
- Tryptophan metabolism: 21, 43
- Pyruvate metabolism: 21, 49
- Pyrimidine catabolism: 20, 29
- Histidine metabolism: 20, 45
- Starch and sucrose metabolism: 20, 17
- Peptide metabolism: 19, 10
- Phenylalanine metabolism: 19, 37
- Miscellaneous: 18, 47
- NAD metabolism: 18, 32
- Terpenoid backbone biosynthesis: 18, 20
- Propanoate metabolism: 16, 40
- Lysine metabolism: 16, 31
- Fatty acid oxidation: 15, 26
- Fructose and mannose metabolism: 15, 37
- Alanine and aspartate metabolism: 15, 37
- Glyoxylate and dicarboxylate metabolism: 14, 27
- Glutamate metabolism: 14, 30
- Vitamin B12 metabolism: 14, 8
- Purine catabolism: 13, 26
- Aminosugar metabolism: 13, 28
- Thiamine metabolism: 13, 19
- Butanoate metabolism: 12, 23
- Vitamin B2 metabolism: 12, 19
- CoA synthesis: 11, 22
- Inositol phosphate metabolism: 11, 9
- Tyrosine metabolism: 11, 33
- Pentose and glucuronate interconversions: 11, 31
- Sulfur metabolism: 11, 27
- Purine synthesis: 11, 19
- Beta-alanine metabolism: 10, 28
- Vitamin B6 metabolism: 10, 9
- Urea cycle: 10, 28
- Biotin metabolism: 10, 15
- Heme synthesis: 10, 16
- Glutathione metabolism: 9, 15
- Drug metabolism: 8, 11
- Aminobenzoate degradation: 7, 14
- Galactose metabolism: 7, 16
- Nucleotide sugar metabolism: 6, 9
- Ascorbate and aldarate metabolism: 6, 6
- Plant polysaccharide degradation: 5, 4
- Tetrahydrobiopterin metabolism: 5, 9
- Cholesterol metabolism: 5, 8
- Nitrogen metabolism: 5, 5
- Naphthalene degradation: 5, 5
- Unassigned: 5, 11
- Nucleotide salvage pathway: 4, 7
- Phenylpropanoid biosynthesis: 4, 2
- Squalene and cholesterol synthesis: 4, 8
- Methane metabolism: 4, 3
- O-glycan degradation: 4, 1
- Vitamin A metabolism: 4, 9
- Selenoamino acid metabolism: 4, 19
- Isoquinoline alkaloid biosynthesis: 4, 5
- Benzoate degradation: 3, 5
- Fluorobenzoate degradation: 3, 1
- Biosynthesis of 12-, 14- and 16-membered macrolides: 3, 2
- N-glycan degradation: 3, 2
- Sphingolipid metabolism: 3, 7
- Bile acid metabolism: 3, 26
- Geraniol degradation: 3, 8
- Lipopolysaccharide biosynthesis: 3, 4
- Bile acid synthesis: 3, 9
- Fatty acid biosynthesis: 3, 2
- ROS detoxification: 3, 20
- Polycyclic aromatic hydrocarbon degradation: 2, 1
- Zeatin biosynthesis: 2, 2
- D-Arginine and D-ornithine metabolism: 2, 2
- Toluene degradation: 2, 3
- Carbon fixation pathways in prokaryotes: 2, 10
- Tropane, piperidine and pyridine alkaloid biosynthesis: 2, 2
- Atrazine degradation: 2, 4
- Steroid metabolism: 2, 3
- tRNA Charging: 2, 3
- Biosynthesis of siderophore group nonribosomal peptides: 2, 15
- Taurine and hypotaurine metabolism: 2, 7
- Histone phosphorylation: 2, 5
- Limonene and pinene degradation: 2, 4
- Others: 2, 4
- Glycine, serine and threonine metabolism: 1, 1
- Phosphonate and phosphinate metabolism: 1, 1
- Indole alkaloid biosynthesis: 1, 2
- C5-branched dibasic acid metabolism: 1, 1
- Nicotine degradation: 1, 1
- Glycosphingolipid metabolism: 1, 1
- Arachidonic acid metabolism: 1, 1
- Primary amine metabolism: 1, 3
- Cyanoamino acid metabolism: 1, 4
- Aminophosphonate metabolism: 1, 2
- Oxidative phosphorylation: 1, 3
- Lipoate metabolism: 1, 1
- Carbon fixation in photosynthetic organisms: 1, 1